A KEGG organism pathway
Organism: Rhodococcoides fascians PBTS 2 (Prokaryotes > Bacteria > Actinomycetota > Rhodococcoides)
Projected from a reference pathway through KEGG orthologs, so not all of it need apply to this organism.

Reaction sequence 1
1) 3-Phospho-D-glycerate => 3-Phosphonooxypyruvate. 3-Phospho-D-glycerate + NAD+ <=> 3-Phosphonooxypyruvate + NADH + H+ (R01513, EC 1.1.1.95). Catalysed by D-3-phosphoglycerate dehydrogenase / 2-oxoglutarate reductase: serA (A3Q41_03538).
2) 3-Phosphonooxypyruvate => O-Phospho-L-serine. O-Phospho-L-serine + 2-Oxoglutarate <=> 3-Phosphonooxypyruvate + L-Glutamate (R04173, EC 2.6.1.52). Catalysed by phosphoserine aminotransferase: serC (A3Q41_02653).
3) O-Phospho-L-serine => L-Serine. O-Phospho-L-serine + H2O <=> L-Serine + Orthophosphate (R00582, EC 3.1.3.3). Catalysed by phosphoserine phosphatase: serB_2 (A3Q41_03496).

Reaction sequence 2
1) 5-Amino-6-(1-D-ribitylamino)uracil => 5-Amino-5-(4-hydroxybenzyl)-6-(D-ribitylimino)-5,6-dihydrouracil. 5-Amino-6-(1-D-ribitylamino)uracil + L-Tyrosine + S-Adenosyl-L-methionine <=> 5-Amino-5-(4-hydroxybenzyl)-6-(D-ribitylimino)-5,6-dihydrouracil + Iminoglycine + L-Methionine + 5'-Deoxyadenosine (R12161, EC 2.5.1.147). Catalysed by FO synthase: fbiC (A3Q41_00251).
2) 5-Amino-5-(4-hydroxybenzyl)-6-(D-ribitylimino)-5,6-dihydrouracil => 7,8-Didemethyl-8-hydroxy-5-deazariboflavin. 5-Amino-5-(4-hydroxybenzyl)-6-(D-ribitylimino)-5,6-dihydrouracil + S-Adenosyl-L-methionine <=> 7,8-Didemethyl-8-hydroxy-5-deazariboflavin + Ammonia + L-Methionine + 5'-Deoxyadenosine (R12162, EC 4.3.1.32). Catalysed by FO synthase: fbiC.
3) New starting compound: (2S)-2-Phospholactate => (2S)-Lactyl-2-diphospho-5'-guanosine. (2S)-2-Phospholactate + GTP <=> (2S)-Lactyl-2-diphospho-5'-guanosine + Diphosphate (R09397, EC 2.7.7.68). Catalysed by 2-phospho-L-lactate/phosphoenolpyruvate guanylyltransferase: cofC (A3Q41_03554).
4) (2S)-Lactyl-2-diphospho-5'-guanosine + 7,8-Didemethyl-8-hydroxy-5-deazariboflavin => Coenzyme F420-0. 7,8-Didemethyl-8-hydroxy-5-deazariboflavin + (2S)-Lactyl-2-diphospho-5'-guanosine <=> Coenzyme F420-0 + GMP (R09398, EC 2.7.8.28). Catalysed by LPPG:FO 2-phospho-L-lactate transferase: cofD (A3Q41_03366).
5) Coenzyme F420-0 => Coenzyme F420-1. Coenzyme F420-0 + GTP + L-Glutamate <=> Coenzyme F420-1 + GDP + Orthophosphate (R09399, EC 6.3.2.31). Catalysed by dehydro coenzyme F420 reductase / coenzyme F420-0:L-glutamate ligase / coenzyme F420-1:gamma-L-glutamate ligase: fbiB_1 (A3Q41_03365).
6) Coenzyme F420-1 => Coenzyme F420. Coenzyme F420-1 + GTP + L-Glutamate <=> Coenzyme F420 + GDP + Orthophosphate (R09400, EC 6.3.2.34). Catalysed by dehydro coenzyme F420 reductase / coenzyme F420-0:L-glutamate ligase / coenzyme F420-1:gamma-L-glutamate ligase: fbiB_1.

Reaction sequence 3 (genes listed for only part of it)
1) D-Ribulose 5-phosphate + Formaldehyde => D-arabino-Hex-3-ulose 6-phosphate. Reaction R05338. No gene is listed for this step.
2) D-arabino-Hex-3-ulose 6-phosphate => D-Fructose 6-phosphate. Reaction R05339. No gene is listed for this step.
3) D-Fructose 6-phosphate => D-Fructose 1,6-bisphosphate. ATP + D-Fructose 6-phosphate <=> ADP + D-Fructose 1,6-bisphosphate (R00756, EC 2.7.1.11). Catalysed by ATP-dependent phosphofructokinase / diphosphate-dependent phosphofructokinase: pfkA (A3Q41_03529).
4) D-Fructose 1,6-bisphosphate <=> D-Glyceraldehyde 3-phosphate. D-Fructose 1,6-bisphosphate <=> Glycerone phosphate + D-Glyceraldehyde 3-phosphate (R01068, EC 4.1.2.13). Catalysed by fructose-bisphosphate aldolase, class II: fba_1 (A3Q41_00784), fba_2 (A3Q41_02438).

Further reactions
* Glycine => L-Serine. 5,10-Methylenetetrahydrofolate + Glycine + H2O <=> Tetrahydrofolate + L-Serine (R00945, EC 2.1.2.1). Catalysed by glycine hydroxymethyltransferase: glyA1 (A3Q41_00312), glyA2 (A3Q41_01239).
* 2-Phospho-D-glycerate <=> Phosphoenolpyruvate. 2-Phospho-D-glycerate <=> Phosphoenolpyruvate + H2O (R00658, EC 4.2.1.11). Catalysed by enolase 1/2/3: eno (A3Q41_02855).
* Phosphoenolpyruvate => Oxaloacetate. Orthophosphate + Oxaloacetate <=> H2O + Phosphoenolpyruvate + CO2 (R00345, EC 4.1.1.31). Catalysed by phosphoenolpyruvate carboxylase: ppc (A3Q41_03920).
* Acetate <=> Acetyl phosphate. ATP + Acetate <=> ADP + Acetyl phosphate (R00315, EC 2.7.2.1). Catalysed by acetate kinase: ackA (A3Q41_00714).
* Acetyl phosphate <=> Acetyl-CoA. Acetyl-CoA + Orthophosphate <=> CoA + Acetyl phosphate (R00230, EC 2.3.1.8). Catalysed by phosphate acetyltransferase: pta (A3Q41_00715).
* Acetate <=> Acetyl-CoA. ATP + Acetate + CoA <=> AMP + Diphosphate + Acetyl-CoA (R00235, EC 6.2.1.1). Catalysed by acetyl-CoA synthetase: acsA_1 (A3Q41_00966), acsA_2 (A3Q41_01920).
* (2R)-O-Phospho-3-sulfolactate => (2R)-3-Sulfolactate. (2R)-O-Phospho-3-sulfolactate + H2O <=> (2R)-3-Sulfolactate + Orthophosphate (R05789, EC 3.1.3.71). Catalysed by 2-phosphosulfolactate phosphatase: comB (A3Q41_03679).
* D-Fructose 1,6-bisphosphate => D-Fructose 6-phosphate. D-Fructose 1,6-bisphosphate + H2O <=> D-Fructose 6-phosphate + Orthophosphate (R00762, EC 3.1.3.11). Catalysed by fructose-1,6-bisphosphatase II: glpX (A3Q41_00306).
* L-Serine => 5,10-Methylenetetrahydromethanopterin. L-Serine + 5,6,7,8-Tetrahydromethanopterin <=> 5,10-Methylenetetrahydromethanopterin + Glycine + H2O (R09099, EC 2.1.2.1). Catalysed by glycine hydroxymethyltransferase: glyA1, glyA2.
* 2-Phospho-D-glycerate <=> 3-Phospho-D-glycerate (R01518, EC 5.4.2.11). Catalysed by 2,3-bisphosphoglycerate-dependent phosphoglycerate mutase: gpmA (A3Q41_00567).
* Phosphoenolpyruvate => Enolpyruvoyl-2-diphospho-5'-guanosine. Phosphoenolpyruvate + GTP <=> Enolpyruvoyl-2-diphospho-5'-guanosine + Diphosphate (R12646, EC 2.7.7.105). Catalysed by 2-phospho-L-lactate/phosphoenolpyruvate guanylyltransferase: cofC.
* Enolpyruvoyl-2-diphospho-5'-guanosine + 7,8-Didemethyl-8-hydroxy-5-deazariboflavin => Dehydro coenzyme F420-0. Enolpyruvoyl-2-diphospho-5'-guanosine + 7,8-Didemethyl-8-hydroxy-5-deazariboflavin <=> GMP + Dehydro coenzyme F420-0 (R12648, EC 2.7.8.28). Catalysed by LPPG:FO 2-phospho-L-lactate transferase: cofD.
* Dehydro coenzyme F420-0 => Coenzyme F420-0. Coenzyme F420-0 + FMN <=> Dehydro coenzyme F420-0 + Reduced FMN (R12720, EC 1.3.8.17). Catalysed by dehydro coenzyme F420 reductase / coenzyme F420-0:L-glutamate ligase / coenzyme F420-1:gamma-L-glutamate ligase: fbiB_1.
* Formate => CO2. Formate + NAD+ <=> H+ + CO2 + NADH (R00519, EC 1.17.1.9). Catalysed by formate dehydrogenase subunit gamma: fdnI (A3Q41_01577).
* Methylamine => Formaldehyde. Methylamine + H2O + 2 Amicyanin <=> Formaldehyde + Ammonia + 2 Reduced amicyanin + 2 H+ (R00606, EC 1.4.9.1). Catalysed by methylamine dehydrogenase light chain: mauA (A3Q41_02066).
* Formaldehyde => Formate. Formaldehyde + NAD+ + H2O <=> Formate + NADH + H+ (R00604, EC 1.2.1.46). Catalysed by glutathione-independent formaldehyde dehydrogenase: fdhA (A3Q41_02990).
* Formaldehyde => Formate + Methanol. 2 Formaldehyde + H2O <=> Formate + Methanol (R00614, EC 1.2.98.1). Catalysed by formaldehyde dismutase / methanol dehydrogenase: A3Q41_03101.

Name of this pathway: Methane metabolism - Rhodococcoides fascians PBTS 2
KEGG pathway rhs00680
Class: Metabolism > Energy metabolism

Modules complete in this genome
* Serine biosynthesis, glycerate-3P => serine (M00020)
